phe_o2 (SBRG/MetPath): Valine, Leucine, and Isoleucine Metabolism
Organism: Escherichia coli str. K-12 substr. MG1655
16 reactions and 15 genes.

reaction | equation | compartment | EC | gene rule | PMID
Dihydroxy-acid dehydratase (2,3-dihydroxy-3-methylbutanoate) | (R)-2,3-Dihydroxy-3-methylbutanoate => 3-Methyl-2-oxobutanoate + H2O | cytosol | 4.2.1.9 | ilvD | -
2-isopropylmalate synthase | 3-Methyl-2-oxobutanoate + Acetyl-CoA + H2O => 3-Carboxy-3-hydroxy-4-methylpentanoate + Coenzyme A + H+ | cytosol | 2.3.3.13 | leuA | -
2-isopropylmalate hydratase | 2-Isopropylmaleate + H2O <=> 3-Carboxy-3-hydroxy-4-methylpentanoate | cytosol | 4.2.1.33 | leuD and leuC | -
Valine transaminase | 2-Oxoglutarate + L-Valine <=> 3-Methyl-2-oxobutanoate + L-Glutamate | cytosol | 2.6.1.42, 2.6.1.6 | ilvE | -
Valine-pyruvate aminotransferase | 3-Methyl-2-oxobutanoate + L-Alanine <=> Pyruvate + L-Valine | cytosol | 2.6.1.66 | avtA | -
2-aceto-2-hydroxybutanoate synthase | 2-Oxobutanoate + H+ + Pyruvate => (S)-2-Aceto-2-hydroxybutanoate + CO2 | cytosol | 2.2.1.6 | (ilvN and ilvB) or (ilvI and ilvH) | -
Ketol-acid reductoisomerase (2-Acetolactate) | (S)-2-Aceto-2-hydroxybutanoate + H+ + Nicotinamide adenine dinucleotide phosphate - reduced <=> (R)-2,3-Dihydroxy-3-methylpentanoate + Nicotinamide adenine dinucleotide phosphate | cytosol | 1.1.1.86 | ilvC | -
Dihydroxy-acid dehydratase (2,3-dihydroxy-3-methylpentanoate) | (R)-2,3-Dihydroxy-3-methylpentanoate => (S)-3-Methyl-2-oxopentanoate + H2O | cytosol | 4.2.1.9 | ilvD | -
Isoleucine transaminase | 2-Oxoglutarate + L-Isoleucine <=> (S)-3-Methyl-2-oxopentanoate + L-Glutamate | cytosol | 2.6.1.42 | ilvE | -
Leucine transaminase (irreversible) | 4-Methyl-2-oxopentanoate + L-Glutamate => 2-Oxoglutarate + L-Leucine | cytosol | 2.6.1.42, 2.6.1.6, 2.6.1.67 | ilvE or tyrB | -
Acetolactate synthase | H+ + 2 Pyruvate => (S)-2-Acetolactate + CO2 | cytosol | 2.2.1.6 | (ilvN and ilvB) or (ilvI and ilvH) | -
Ketol-acid reductoisomerase (2,3-dihydroxy-3-methylbutanoate) | (R)-2,3-Dihydroxy-3-methylbutanoate + Nicotinamide adenine dinucleotide phosphate <=> (S)-2-Acetolactate + H+ + Nicotinamide adenine dinucleotide phosphate - reduced | cytosol | 1.1.1.383, 1.1.1.86 | ilvC | -
3-isopropylmalate dehydrogenase | 3-Carboxy-2-hydroxy-4-methylpentanoate + Nicotinamide adenine dinucleotide => 3-Carboxy-4-methyl-2-oxopentanoate + H+ + Nicotinamide adenine dinucleotide - reduced | cytosol | 1.1.1.85 | leuB | -
2-Oxo-4-methyl-3-carboxypentanoate decarboxylation | 3-Carboxy-4-methyl-2-oxopentanoate + H+ => 4-Methyl-2-oxopentanoate + CO2 | cytosol | 1.1.1.85 | none (spontaneous) | -
3-isopropylmalate dehydratase | 3-Carboxy-2-hydroxy-4-methylpentanoate <=> 2-Isopropylmaleate + H2O | cytosol | 4.2.1.33 | leuD and leuC | -
L-threonine deaminase | L-Threonine => 2-Oxobutanoate + Ammonium | cytosol | 4.3.1.19 | tdcB or ilvA | -